One subsystem of rc_C_griseus (natJimenez/eukaryo_methods), a genome-scale metabolic model of an organism or community that the file does not name: 6 reactions and 13 genes.
The model file names no subsystems; reactions are grouped by the subsystem or pathway that their identifiers have in BiGG, VMH, KEGG or MetaCyc, so a group may be only a fragment of its pathway.

- S-formylglutathione + H2O -> formate + glutathione + H+ in the system. S-formylglutathione hydrolase (EC 3.1.2.12), encoded by EGW12863.1.
- formaldehyde + glutathione -> S-(hydroxymethyl)glutathione in the system. S-(hydroxymethyl)glutathione synthase (EC 4.4.1.22), no gene assigned.
- glycine + 5,10-methylene-tetrahydromethanopterin + H2O <-> L-serine + tetrahydromethanopterin in the system. THMPT-SER-RXN, encoded by EGW02267.1 or EGW01279.1.
- beta-D-fructose 1,6-bisphosphate <-> glycerone phosphate + D-glyceraldehyde 3-phosphate in the system. fructose-1,6-bisphosphate aldolase;D-fructose-1,6-bisphosphate D-glyceraldehyde-3-phosphate-lyase (glycerone-phosphate-forming);fructose bisphosphate aldolase;fructose-bisphosphate aldolase;D-fructose 1,6-bisphosphate aldolase (EC 4.1.2.13), encoded by EGV99428.1 or EGW01597.1 or EGW09867.1 or EGW11725.1 or EGW15230.1.
- ATP + beta-D-fructofuranose 6-phosphate -> ADP + beta-D-fructose 1,6-bisphosphate + H+ in the system. 6-phosphofructose kinase;6-phosphofructokinase (EC 2.7.1.11), encoded by EGV95098.1 or EGV98054.1 or EGW14135.1.
- beta-D-fructose 1,6-bisphosphate + H2O -> beta-D-fructofuranose 6-phosphate + phosphate in the system. fructose-1,6-bisphosphatase;fructose 1,6-bisphosphatase;fructose-1,6-biphosphate phosphatase (EC 3.1.3.11), encoded by EGW14616.1 or EGW14617.1.

Genes: EGV99428.1, EGW01597.1, EGW09867.1, EGW11725.1, EGW15230.1, EGV95098.1, EGV98054.1, EGW14135.1, EGW14616.1, EGW14617.1, EGW12863.1, EGW02267.1, EGW01279.1

Subsystem: Methane metabolism